blankName (saracardoso/Metabolic_Models): Transport reactions (part 3 of 21)
Organism: Homo sapiens
4034 reactions and 586 genes.

reaction | equation | compartment | EC | gene rule | PMID
MAR06987 | succinate [cytosol] ⇌ succinate [peroxisome] | several | - | - | -
MAR02413: Mitochondrial Carrier (Mc) Tcdb:2.A.29.7.2 | isocitrate [mitochondria] + succinate [cytosol] → isocitrate [cytosol] + succinate [mitochondria] | several | - | SLC25A1 | 14598172, 16919238, 17173541, 18406340, 8132483 Closed in the default model.
MAR04867 | malate [cytosol] + sulfate [mitochondria] → malate [mitochondria] + sulfate [cytosol] | several | - | SLC25A10 | 14598172, 10585886, 4424886, 4441366, 5099217, 8329439 Closed in the default model.
MAR06522 | malate [cytosol] + thiosulfate [mitochondria] → malate [mitochondria] + thiosulfate [cytosol] | several | - | SLC25A10 | - Closed in the default model.
MAR09030: Transport of L-Malate | malate [extracellular] ⇌ malate [cytosol] | several | - | - | -
MAR02414: Mitochondrial Carrier (Mc) Tcdb:2.A.29.7.2 | isocitrate [mitochondria] + oxalate [cytosol] → isocitrate [cytosol] + oxalate [mitochondria] | several | - | SLC25A1 | 14598172, 16919238, 17173541, 18406340, 8132483 Closed in the default model.
MAR11811: Transport by Oat1/Oat3 into Extracellular Space | AKG [cytosol] + 5-hydroxytryptophol [extracellular] ⇌ 5-hydroxytryptophol [cytosol] + AKG [extracellular] | several | - | SLC22A8 or SLC22A6 | 14737013
MAR09832: Transport of L-2-Aminoadipate | L-2-aminoadipate [extracellular] ⇌ L-2-aminoadipate [cytosol] | several | - | - | -
MAR06042 | L-lactate [cytosol] + propanoate [extracellular] ⇌ L-lactate [extracellular] + propanoate [cytosol] | several | - | SLC16A8 or SLC16A6 or SLC16A7 or SLC16A3 or SLC16A1 or SLC16A4 or SLC16A5 | 12739169
MAR06050 | (R)-3-hydroxybutanoate [cytosol] + L-lactate [extracellular] → (R)-3-hydroxybutanoate [extracellular] + L-lactate [cytosol] | several | - | SLC16A8 or SLC16A6 or SLC16A7 or SLC16A3 or SLC16A1 or SLC16A4 or SLC16A5 | 12739169 Closed in the default model.
MAR06049 | L-lactate [cytosol] + retinoate [extracellular] → L-lactate [extracellular] + retinoate [cytosol] | several | - | SLC16A8 or SLC16A6 or SLC16A7 or SLC16A3 or SLC16A1 or SLC16A4 or SLC16A5 | 12739169 Closed in the default model.
MAR08515 | L-lactate [extracellular] + Na+ [extracellular] → L-lactate [cytosol] + Na+ [cytosol] | several | - | SLC5A8 | - Closed in the default model.
MAR09622 | L-lactate [cytosol] + urate [extracellular] → L-lactate [extracellular] + urate [cytosol] | several | - | SLC22A12 | - Closed in the default model.
MAR09964: Transport of 15-Keto-Prostaglandin F2A, Lactate Antiport | L-lactate [extracellular] + 15-Keto-Prostaglandin F2A [cytosol] ⇌ L-lactate [cytosol] + 15-Keto-Prostaglandin F2A [extracellular] | several | 3.1.1.4 | - | 11997326
MAR05411 | H+ [cytosol] + L-lactate [cytosol] → H+ [mitochondria] + L-lactate [mitochondria] | several | - | SLC16A1 | 12811560, 18305372 Closed in the default model.
MAR03007 | H+ [cytosol] + L-lactate [cytosol] ⇌ H+ [peroxisome] + L-lactate [peroxisome] | several | - | SLC16A1 | 12739169, 18305372
MAR08977: Lactate Transport | L-lactate [peroxisome] → L-lactate [cytosol] | several | - | - | 17173541
MAR01485: Transport of L-Lactate via Diffusion, Mitochondrial | L-lactate [cytosol] → L-lactate [mitochondria] | several | 2.3.1.21 | AQP9 | 12096044, 16126913, 9733774 Closed in the default model.
MAR10022: Transport of Prostaglandin A2, Lactate Antiport | L-lactate [extracellular] + prostaglandin A2 [cytosol] ⇌ L-lactate [cytosol] + prostaglandin A2 [extracellular] | several | - | - | 11997326
MAR10134: Transport of Prostaglandin J2, Lactate Antiport | L-lactate [extracellular] + prostaglandin J2 [cytosol] ⇌ L-lactate [cytosol] + prostaglandin J2 [extracellular] | several | - | - | 11997326
MAR10138: Transport of Prostaglandin E3, Lactate Antiport | L-lactate [extracellular] + prostaglandin E3 [cytosol] ⇌ L-lactate [cytosol] + prostaglandin E3 [extracellular] | several | - | - | 11997326
MAR10152: Transport of 6-Oxo-Prostaglandin F1Alpha, Lactate Antiport | 6-oxo-prostaglandin F1alpha [cytosol] + L-lactate [extracellular] ⇌ L-lactate [cytosol] + 6-oxo-prostaglandin F1alpha [extracellular] | several | - | - | 11997326
MAR10168: Transport of 15-Deoxy-Pgd2, Antiport with Lactate | 15-deoxy-PGD2 [cytosol] + L-lactate [extracellular] ⇌ L-lactate [cytosol] + 15-deoxy-PGD2 [extracellular] | several | - | - | 11997326
MAR06193 | glutathionyl-leukotriene C4 [cytosol] + HCO3- [cytosol] + prostaglandin E3 [extracellular] → glutathionyl-leukotriene C4 [extracellular] + HCO3- [extracellular] + prostaglandin E3 [cytosol] | several | - | SLCO1B1 | 14579113, 11076396 Closed in the default model.
MAR06269 | prostaglandin E3 [cytosol] → prostaglandin E3 [extracellular] | several | - | - | 12883891, 12856180, 11023036, 1554704, 18021224, 4553030, 793184, 8725559, 8781017, 12739169 Closed in the default model.
MAR06194 | HCO3- [cytosol] + prostaglandin E3 [extracellular] + S-glutathionyl-2-4-dinitrobenzene [cytosol] → HCO3- [extracellular] + prostaglandin E3 [cytosol] + S-glutathionyl-2-4-dinitrobenzene [extracellular] | several | - | SLCO1B1 | 14579113, 11076396 Closed in the default model.
MAR10139: Transport of Prostaglandin E3, Intracellular | prostaglandin E3 [nucleus] ⇌ prostaglandin E3 [cytosol] | several | - | - | -
MAR06195 | HCO3- [cytosol] + prostaglandin E3 [extracellular] + S-glutathionyl-ethacrynic acid [cytosol] → HCO3- [extracellular] + prostaglandin E3 [cytosol] + S-glutathionyl-ethacrynic acid [extracellular] | several | - | SLCO1B1 | 14579113, 11076396 Closed in the default model.
MAR06234 | GSH [cytosol] + HCO3- [cytosol] + prostaglandin E3 [extracellular] → GSH [extracellular] + HCO3- [extracellular] + prostaglandin E3 [cytosol] | several | - | SLCO2A1 | 11076394, 11076396, 14579113 Closed in the default model.
MAR06166 | glutathionyl-leukotriene C4 [cytosol] + HCO3- [cytosol] + prostaglandin A2 [extracellular] → glutathionyl-leukotriene C4 [extracellular] + HCO3- [extracellular] + prostaglandin A2 [cytosol] | several | - | SLCO1B1 | 14579113, 11076396 Closed in the default model.
MAR06260 | prostaglandin A2 [cytosol] → prostaglandin A2 [extracellular] | several | - | - | 12883891, 12856180, 11023036, 1554704, 18021224, 4553030, 793184, 8725559, 8781017, 12739169 Closed in the default model.
MAR06167 | HCO3- [cytosol] + prostaglandin A2 [extracellular] + S-glutathionyl-2-4-dinitrobenzene [cytosol] → HCO3- [extracellular] + prostaglandin A2 [cytosol] + S-glutathionyl-2-4-dinitrobenzene [extracellular] | several | - | SLCO1B1 | 14579113, 11076396 Closed in the default model.
MAR06168 | HCO3- [cytosol] + prostaglandin A2 [extracellular] + S-glutathionyl-ethacrynic acid [cytosol] → HCO3- [extracellular] + prostaglandin A2 [cytosol] + S-glutathionyl-ethacrynic acid [extracellular] | several | - | SLCO1B1 | 14579113, 11076396 Closed in the default model.
MAR06225 | GSH [cytosol] + HCO3- [cytosol] + prostaglandin A2 [extracellular] → GSH [extracellular] + HCO3- [extracellular] + prostaglandin A2 [cytosol] | several | - | SLCO2A1 | 11076394, 11076396, 14579113 Closed in the default model.
MAR05446 | ATP [cytosol] + H2O [cytosol] + urate [cytosol] → ADP [cytosol] + H+ [cytosol] + Pi [cytosol] + urate [extracellular] | several | - | ABCC4 | 16586096
MAR09198 | urate [extracellular] → urate [cytosol] | several | - | SLC2A9 | - Closed in the default model.
MAR06017 | propanoate [cytosol] + pyruvate [extracellular] → propanoate [extracellular] + pyruvate [cytosol] | several | - | SLC16A8 or SLC16A6 or SLC16A7 or SLC16A3 or SLC16A1 or SLC16A4 or SLC16A5 | 12739169 Closed in the default model.
MAR06010 | 2-hydroxybutyrate [cytosol] + propanoate [extracellular] → 2-hydroxybutyrate [extracellular] + propanoate [cytosol] | several | - | SLC16A8 or SLC16A6 or SLC16A7 or SLC16A3 or SLC16A1 or SLC16A4 or SLC16A5 | 12739169 Closed in the default model.
MAR06044 | propanoate [cytosol] + retinoate [extracellular] → propanoate [extracellular] + retinoate [cytosol] | several | - | SLC16A8 or SLC16A6 or SLC16A7 or SLC16A3 or SLC16A1 or SLC16A4 or SLC16A5 | 12739169 Closed in the default model.
MAR06045 | (R)-3-hydroxybutanoate [cytosol] + propanoate [extracellular] → (R)-3-hydroxybutanoate [extracellular] + propanoate [cytosol] | several | - | SLC16A8 or SLC16A6 or SLC16A7 or SLC16A3 or SLC16A1 or SLC16A4 or SLC16A5 | 12739169 Closed in the default model.
MAR01641: Propionate Transport, Diffusion | propanoate [cytosol] → propanoate [mitochondria] | several | - | - | 8135845 Closed in the default model.
MAR01640: Propionate Transport, Diffusion | propanoate [extracellular] → propanoate [cytosol] | several | - | - | 8135845 Closed in the default model.
MAR09900: Propionate Transport by Smct1 | Na+ [extracellular] + propanoate [extracellular] → Na+ [cytosol] + propanoate [cytosol] | several | - | SLC5A8 | - Closed in the default model.
MAR06020 | pyruvate [cytosol] + retinoate [extracellular] → pyruvate [extracellular] + retinoate [cytosol] | several | - | SLC16A8 or SLC16A6 or SLC16A7 or SLC16A3 or SLC16A1 or SLC16A4 or SLC16A5 | 12739169 Closed in the default model.
MAR04928 | H+ [extracellular] + pyruvate [extracellular] → H+ [cytosol] + pyruvate [cytosol] | several | - | SLC16A8 or SLC16A6 or SLC16A7 or SLC16A3 or SLC16A1 or SLC16A4 or SLC16A5 | 12739169, 18305372 Closed in the default model.
MAR04926 | H+ [cytosol] + pyruvate [cytosol] → H+ [mitochondria] + pyruvate [mitochondria] | several | - | MPC1 or MPC2 or MPC1L | 12739169, 18305372
MAR05426 | acetoacetate [cytosol] + pyruvate [mitochondria] ⇌ acetoacetate [mitochondria] + pyruvate [cytosol] | several | - | - | -
MAR04930 | H+ [cytosol] + pyruvate [cytosol] ⇌ H+ [peroxisome] + pyruvate [peroxisome] | several | - | SLC16A8 or SLC16A6 or SLC16A7 or SLC16A3 or SLC16A1 or SLC16A4 or SLC16A5 | 12739169, 18305372
MAR09902: Pyruvate Transport by Smct1 | Na+ [extracellular] + pyruvate [extracellular] → Na+ [cytosol] + pyruvate [cytosol] | several | - | SLC5A8 | - Closed in the default model.
MAR05432 | HCO3- [cytosol] + Na+ [cytosol] → HCO3- [extracellular] + Na+ [extracellular] | several | - | SLC4A7 | -
MAR05448 | HCO3- [cytosol] + 2 Na+ [cytosol] → HCO3- [extracellular] + 2 Na+ [extracellular] | several | - | SLC4A4 or SLC4A5 | 14722772 Closed in the default model.
MAR06061 | GSH [cytosol] + HCO3- [cytosol] + taurolithocholate [extracellular] → GSH [extracellular] + HCO3- [extracellular] + taurolithocholate [cytosol] | several | - | SLCO1A2 and SLCO1B3 | 11076394, 11076396, 14579113 Closed in the default model.
MAR11365: Transprot of Taurolithocholate, Peroxisomal | taurolithocholate [cytosol] → taurolithocholate [peroxisome] | several | - | - | - Closed in the default model.
MAR06064 | GSH [cytosol] + HCO3- [cytosol] + tauroursodeoxycholate [extracellular] → GSH [extracellular] + HCO3- [extracellular] + tauroursodeoxycholate [cytosol] | several | - | SLCO1A2 and SLCO1B3 | 11076394, 11076396, 14579113 Closed in the default model.
MAR06066 | GSH [cytosol] + HCO3- [cytosol] + sulfoglycolithocholate [extracellular] → GSH [extracellular] + HCO3- [extracellular] + sulfoglycolithocholate [cytosol] | several | - | SLCO1A2 and SLCO1B3 | 11076394, 11076396, 14579113 Closed in the default model.
MAR06067 | GSH [cytosol] + HCO3- [cytosol] + sulfotaurolithocholate [extracellular] → GSH [extracellular] + HCO3- [extracellular] + sulfotaurolithocholate [cytosol] | several | - | SLCO1A2 and SLCO1B3 | 11076394, 11076396, 14579113 Closed in the default model.
MAR06392 | ATP [cytosol] + H2O [cytosol] + sulfotaurolithocholate [cytosol] → ADP [cytosol] + H+ [cytosol] + Pi [cytosol] + sulfotaurolithocholate [extracellular] | several | - | ABCC1 | 17404808 Closed in the default model.
MAR06089 | glutathionyl-leukotriene C4 [cytosol] + HCO3- [cytosol] + sulfotaurolithocholate [extracellular] → glutathionyl-leukotriene C4 [extracellular] + HCO3- [extracellular] + sulfotaurolithocholate [cytosol] | several | - | SLCO1A2 and SLCO1B3 | 11076394, 11076396, 14579113 Closed in the default model.
MAR06090 | HCO3- [cytosol] + S-glutathionyl-2-4-dinitrobenzene [cytosol] + sulfotaurolithocholate [extracellular] → HCO3- [extracellular] + S-glutathionyl-2-4-dinitrobenzene [extracellular] + sulfotaurolithocholate [cytosol] | several | - | SLCO1A2 and SLCO1B3 | 11076394, 11076396, 14579113 Closed in the default model.
MAR06091 | HCO3- [cytosol] + S-glutathionyl-ethacrynic acid [cytosol] + sulfotaurolithocholate [extracellular] → HCO3- [extracellular] + S-glutathionyl-ethacrynic acid [extracellular] + sulfotaurolithocholate [cytosol] | several | - | SLCO1A2 and SLCO1B3 | 11076394, 11076396, 14579113 Closed in the default model.
MAR09621 | Na+ [extracellular] + sulfotaurolithocholate [extracellular] → Na+ [cytosol] + sulfotaurolithocholate [cytosol] | several | - | SLC10A6 | - Closed in the default model.
MAR06072 | HCO3- [cytosol] + S-glutathionyl-2-4-dinitrobenzene [cytosol] + taurolithocholate [extracellular] → HCO3- [extracellular] + S-glutathionyl-2-4-dinitrobenzene [extracellular] + taurolithocholate [cytosol] | several | - | SLCO1A2 and SLCO1B3 | 11076394, 11076396, 14579113 Closed in the default model.
MAR06073 | HCO3- [cytosol] + S-glutathionyl-ethacrynic acid [cytosol] + taurolithocholate [extracellular] → HCO3- [extracellular] + S-glutathionyl-ethacrynic acid [extracellular] + taurolithocholate [cytosol] | several | - | SLCO1A2 and SLCO1B3 | 11076394, 11076396, 14579113 Closed in the default model.
MAR06074 | glutathionyl-leukotriene C4 [cytosol] + glycolithocholate [extracellular] + HCO3- [cytosol] → glutathionyl-leukotriene C4 [extracellular] + glycolithocholate [cytosol] + HCO3- [extracellular] | several | - | SLCO1A2 and SLCO1B3 | 11076394, 11076396, 14579113 Closed in the default model.
MAR06075 | glycolithocholate [extracellular] + HCO3- [cytosol] + S-glutathionyl-2-4-dinitrobenzene [cytosol] → glycolithocholate [cytosol] + HCO3- [extracellular] + S-glutathionyl-2-4-dinitrobenzene [extracellular] | several | - | SLCO1A2 and SLCO1B3 | 11076394, 11076396, 14579113 Closed in the default model.
MAR06076 | glycolithocholate [extracellular] + HCO3- [cytosol] + S-glutathionyl-ethacrynic acid [cytosol] → glycolithocholate [cytosol] + HCO3- [extracellular] + S-glutathionyl-ethacrynic acid [extracellular] | several | - | SLCO1A2 and SLCO1B3 | 11076394, 11076396, 14579113 Closed in the default model.
MAR06077 | glutathionyl-leukotriene C4 [cytosol] + HCO3- [cytosol] + ursodeoxycholate [extracellular] → glutathionyl-leukotriene C4 [extracellular] + HCO3- [extracellular] + ursodeoxycholate [cytosol] | several | - | SLCO1A2 and SLCO1B3 | 11076394, 11076396, 14579113 Closed in the default model.
MAR10453: Transport of Bile Acid, Ursodeoxycholate, Active Transport | ATP [cytosol] + H2O [cytosol] + ursodeoxycholate [cytosol] → ADP [cytosol] + H+ [cytosol] + Pi [cytosol] + ursodeoxycholate [extracellular] | several | - | ABCC2 or ABCB11 or ABCC3 or ABCC4 | 19498215 Closed in the default model.
MAR06078 | HCO3- [cytosol] + S-glutathionyl-2-4-dinitrobenzene [cytosol] + ursodeoxycholate [extracellular] → HCO3- [extracellular] + S-glutathionyl-2-4-dinitrobenzene [extracellular] + ursodeoxycholate [cytosol] | several | - | SLCO1A2 and SLCO1B3 | 11076394, 11076396, 14579113 Closed in the default model.
MAR06079 | HCO3- [cytosol] + S-glutathionyl-ethacrynic acid [cytosol] + ursodeoxycholate [extracellular] → HCO3- [extracellular] + S-glutathionyl-ethacrynic acid [extracellular] + ursodeoxycholate [cytosol] | several | - | SLCO1A2 and SLCO1B3 | 11076394, 11076396, 14579113 Closed in the default model.
MAR12306: Ursodeoxycholic acid transport via bicarbonate countertransport | HCO3- [cytosol] + ursodeoxycholate [extracellular] → HCO3- [extracellular] + ursodeoxycholate [cytosol] | several | - | SLCO1B3 or SLCO1B1 or SLC51A or SLC51B | 25210150, 26579438 Closed in the default model.
MAR12307: Ursodeoxycholic acid transport via sodium cotransport | 2 Na+ [extracellular] + ursodeoxycholate [extracellular] → 2 Na+ [cytosol] + ursodeoxycholate [cytosol] | several | - | SLC10A1 or SLC10A2 | 25210150, 26579438 Closed in the default model.
MAR06080 | glutathionyl-leukotriene C4 [cytosol] + HCO3- [cytosol] + tauroursodeoxycholate [extracellular] → glutathionyl-leukotriene C4 [extracellular] + HCO3- [extracellular] + tauroursodeoxycholate [cytosol] | several | - | SLCO1A2 and SLCO1B3 | 11076394, 11076396, 14579113 Closed in the default model.
MAR06081 | HCO3- [cytosol] + S-glutathionyl-2-4-dinitrobenzene [cytosol] + tauroursodeoxycholate [extracellular] → HCO3- [extracellular] + S-glutathionyl-2-4-dinitrobenzene [extracellular] + tauroursodeoxycholate [cytosol] | several | - | SLCO1A2 and SLCO1B3 | 11076394, 11076396, 14579113 Closed in the default model.
MAR06083 | glutathionyl-leukotriene C4 [cytosol] + glycoursodeoxycholate [extracellular] + HCO3- [cytosol] → glutathionyl-leukotriene C4 [extracellular] + glycoursodeoxycholate [cytosol] + HCO3- [extracellular] | several | - | SLCO1A2 and SLCO1B3 | 11076394, 11076396, 14579113 Closed in the default model.
MAR06084 | glycoursodeoxycholate [extracellular] + HCO3- [cytosol] + S-glutathionyl-2-4-dinitrobenzene [cytosol] → glycoursodeoxycholate [cytosol] + HCO3- [extracellular] + S-glutathionyl-2-4-dinitrobenzene [extracellular] | several | - | SLCO1A2 and SLCO1B3 | 11076394, 11076396, 14579113 Closed in the default model.
MAR06085 | glycoursodeoxycholate [extracellular] + HCO3- [cytosol] + S-glutathionyl-ethacrynic acid [cytosol] → glycoursodeoxycholate [cytosol] + HCO3- [extracellular] + S-glutathionyl-ethacrynic acid [extracellular] | several | - | SLCO1A2 and SLCO1B3 | 11076394, 11076396, 14579113 Closed in the default model.
MAR06087 | HCO3- [cytosol] + S-glutathionyl-2-4-dinitrobenzene [cytosol] + sulfoglycolithocholate [extracellular] → HCO3- [extracellular] + S-glutathionyl-2-4-dinitrobenzene [extracellular] + sulfoglycolithocholate [cytosol] | several | - | SLCO1A2 and SLCO1B3 | 11076394, 11076396, 14579113 Closed in the default model.
MAR06088 | HCO3- [cytosol] + S-glutathionyl-ethacrynic acid [cytosol] + sulfoglycolithocholate [extracellular] → HCO3- [extracellular] + S-glutathionyl-ethacrynic acid [extracellular] + sulfoglycolithocholate [cytosol] | several | - | SLCO1A2 and SLCO1B3 | 11076394, 11076396, 14579113 Closed in the default model.
MAR06092 | glutathionyl-leukotriene C4 [cytosol] + HCO3- [cytosol] + sulfochenodeoxycholate [extracellular] → glutathionyl-leukotriene C4 [extracellular] + HCO3- [extracellular] + sulfochenodeoxycholate [cytosol] | several | - | SLCO1A2 and SLCO1B3 | 11076394, 11076396, 14579113 Closed in the default model.
MAR10454: Transport of Bile Acid, Sulfochenodeoxycholate, Active Transport | ATP [cytosol] + H2O [cytosol] + sulfochenodeoxycholate [cytosol] → ADP [cytosol] + H+ [cytosol] + Pi [cytosol] + sulfochenodeoxycholate [extracellular] | several | - | ABCC2 or ABCC3 or ABCG2 or ABCC4 | 19498215 Closed in the default model.
MAR05439 | 2 Na+ [extracellular] + sulfochenodeoxycholate [extracellular] → 2 Na+ [cytosol] + sulfochenodeoxycholate [cytosol] | several | - | SLC10A1 or SLC10A2 | 11076396, 11819755, 17404808, 6384004 Closed in the default model.
MAR06094 | HCO3- [cytosol] + S-glutathionyl-ethacrynic acid [cytosol] + sulfochenodeoxycholate [extracellular] → HCO3- [extracellular] + S-glutathionyl-ethacrynic acid [extracellular] + sulfochenodeoxycholate [cytosol] | several | - | SLCO1A2 and SLCO1B3 | 11076394, 11076396, 14579113 Closed in the default model.
MAR12182: Chenodeoxycholic acid 3-sulfate transport via bicarbonate countertransport | HCO3- [cytosol] + sulfochenodeoxycholate [extracellular] → HCO3- [extracellular] + sulfochenodeoxycholate [cytosol] | several | - | SLCO1B3 or SLCO1B1 | 19131563 Closed in the default model.
MAR06096 | HCO3- [cytosol] + thyroxine [extracellular] → HCO3- [extracellular] + thyroxine [cytosol] | several | - | SLCO1A2 or SLCO4A1 or SLCO1B1 or SLCO1C1 | - Closed in the default model.
MAR06055 | thyroxine [cytosol] → thyroxine [extracellular] | several | - | SLCO4A1 or SLCO1B1 or SLCO1C1 or SLC16A2 or SLCO3A1 | 12883891, 12856180, 11023036, 1554704, 18021224, 4553030, 793184, 8725559, 8781017, 12739169 Closed in the default model.
MAR06111 | glutathionyl-leukotriene C4 [cytosol] + HCO3- [cytosol] + thyroxine [extracellular] → glutathionyl-leukotriene C4 [extracellular] + HCO3- [extracellular] + thyroxine [cytosol] | several | - | SLCO1A2 and SLCO1B3 | 14579113, 11076396 Closed in the default model.
MAR06112 | HCO3- [cytosol] + S-glutathionyl-2-4-dinitrobenzene [cytosol] + thyroxine [extracellular] → HCO3- [extracellular] + S-glutathionyl-2-4-dinitrobenzene [extracellular] + thyroxine [cytosol] | several | - | SLCO1A2 and SLCO1B3 | 14579113, 11076396 Closed in the default model.
MAR06113 | HCO3- [cytosol] + S-glutathionyl-ethacrynic acid [cytosol] + thyroxine [extracellular] → HCO3- [extracellular] + S-glutathionyl-ethacrynic acid [extracellular] + thyroxine [cytosol] | several | - | SLCO1A2 and SLCO1B3 | 14579113, 11076396 Closed in the default model.
MAR06098 | HCO3- [cytosol] + triiodothyronine [extracellular] → HCO3- [extracellular] + triiodothyronine [cytosol] | several | - | SLCO1A2 or SLCO4A1 or SLCO1B3 or SLCO1B1 or SLCO1C1 | - Closed in the default model.
MAR06056 | triiodothyronine [cytosol] → triiodothyronine [extracellular] | several | - | SLC16A2 | 12883891, 12856180, 11023036, 1554704, 18021224, 4553030, 793184, 8725559, 8781017, 12739169 Closed in the default model.
MAR06099 | GSH [cytosol] + HCO3- [cytosol] + triiodothyronine [extracellular] → GSH [extracellular] + HCO3- [extracellular] + triiodothyronine [cytosol] | several | - | SLCO1A2 and SLCO1B3 | 11076394, 11076396, 14579113 Closed in the default model.
MAR06797 | triiodothyronine [cytosol] → triiodothyronine [endoplasmic reticulum] | several | - | - | - Closed in the default model.
MAR06114 | glutathionyl-leukotriene C4 [cytosol] + HCO3- [cytosol] + triiodothyronine [extracellular] → glutathionyl-leukotriene C4 [extracellular] + HCO3- [extracellular] + triiodothyronine [cytosol] | several | - | SLCO1A2 and SLCO1B3 | 14579113, 11076396 Closed in the default model.
MAR06116 | HCO3- [cytosol] + S-glutathionyl-ethacrynic acid [cytosol] + triiodothyronine [extracellular] → HCO3- [extracellular] + S-glutathionyl-ethacrynic acid [extracellular] + triiodothyronine [cytosol] | several | - | SLCO1A2 and SLCO1B3 | 14579113, 11076396 Closed in the default model.
MAR06100 | GSH [cytosol] + HCO3- [cytosol] + reverse triiodthyronine [extracellular] → GSH [extracellular] + HCO3- [extracellular] + reverse triiodthyronine [cytosol] | several | - | SLCO1A2 and SLCO1B3 | 11076394, 11076396, 14579113 Closed in the default model.
MAR06257 | reverse triiodthyronine [cytosol] ⇌ reverse triiodthyronine [extracellular] | several | - | SLCO4A1 or SLCO1B1 or SLCO1C1 | 12883891, 12856180, 11023036, 1554704, 18021224, 4553030, 793184, 8725559, 8781017, 12739169
MAR06117 | glutathionyl-leukotriene C4 [cytosol] + HCO3- [cytosol] + reverse triiodthyronine [extracellular] → glutathionyl-leukotriene C4 [extracellular] + HCO3- [extracellular] + reverse triiodthyronine [cytosol] | several | - | SLCO1A2 and SLCO1B3 | 14579113, 11076396 Closed in the default model.
MAR06118 | HCO3- [cytosol] + reverse triiodthyronine [extracellular] + S-glutathionyl-2-4-dinitrobenzene [cytosol] → HCO3- [extracellular] + reverse triiodthyronine [cytosol] + S-glutathionyl-2-4-dinitrobenzene [extracellular] | several | - | SLCO1A2 and SLCO1B3 | 14579113, 11076396 Closed in the default model.
MAR06119 | HCO3- [cytosol] + reverse triiodthyronine [extracellular] + S-glutathionyl-ethacrynic acid [cytosol] → HCO3- [extracellular] + reverse triiodthyronine [cytosol] + S-glutathionyl-ethacrynic acid [extracellular] | several | - | SLCO1A2 and SLCO1B3 | 14579113, 11076396 Closed in the default model.
MAR06101 | HCO3- [cytosol] + prostaglandin E2 [extracellular] → HCO3- [extracellular] + prostaglandin E2 [cytosol] | several | - | SLCO1A2 or SLCO4A1 or SLCO2A1 or SLCO3A1 | - Closed in the default model.
MAR08935 | ATP [cytosol] + H2O [cytosol] + prostaglandin E2 [cytosol] → ADP [cytosol] + H+ [cytosol] + Pi [cytosol] + prostaglandin E2 [extracellular] | several | - | ABCC4 | - Closed in the default model.
MAR06102 | GSH [cytosol] + HCO3- [cytosol] + prostaglandin E2 [extracellular] → GSH [extracellular] + HCO3- [extracellular] + prostaglandin E2 [cytosol] | several | - | SLCO1A2 and SLCO1B3 | 11076394, 11076396, 14579113 Closed in the default model.
MAR06120 | glutathionyl-leukotriene C4 [cytosol] + HCO3- [cytosol] + prostaglandin E2 [extracellular] → glutathionyl-leukotriene C4 [extracellular] + HCO3- [extracellular] + prostaglandin E2 [cytosol] | several | - | SLCO1A2 and SLCO1B3 | 14579113, 11076396 Closed in the default model.
MAR06122 | HCO3- [cytosol] + prostaglandin E2 [extracellular] + S-glutathionyl-ethacrynic acid [cytosol] → HCO3- [extracellular] + prostaglandin E2 [cytosol] + S-glutathionyl-ethacrynic acid [extracellular] | several | - | SLCO1A2 and SLCO1B3 | 14579113, 11076396 Closed in the default model.
MAR06246 | prostaglandin E2 [extracellular] → prostaglandin E2 [cytosol] | several | - | SLC22A2 or SLC22A3 or SLCO2A1 or SLC22A1 or SLCO3A1 | 12883891, 12856180, 11023036, 1554704, 18021224, 4553030, 793184, 8725559, 8781017, 12739169 Closed in the default model.
MAR06103 | GSH [cytosol] + HCO3- [cytosol] + leukotriene C4 [extracellular] → GSH [extracellular] + HCO3- [extracellular] + leukotriene C4 [cytosol] | several | - | SLCO1B1 | 11076394, 11076396, 14579113 Closed in the default model.
MAR01082 | leukotriene C4 [cytosol] → leukotriene C4 [extracellular] | several | - | ABCC1 | 2753893, 10064732 Closed in the default model.
MAR06126 | glutathionyl-leukotriene C4 [cytosol] + HCO3- [cytosol] + leukotriene C4 [extracellular] → glutathionyl-leukotriene C4 [extracellular] + HCO3- [extracellular] + leukotriene C4 [cytosol] | several | - | SLCO1B1 | 14579113, 11076396 Closed in the default model.
MAR06127 | HCO3- [cytosol] + leukotriene C4 [extracellular] + S-glutathionyl-2-4-dinitrobenzene [cytosol] → HCO3- [extracellular] + leukotriene C4 [cytosol] + S-glutathionyl-2-4-dinitrobenzene [extracellular] | several | - | SLCO1B1 | 14579113, 11076396 Closed in the default model.
MAR08551 | HCO3- [cytosol] + leukotriene C4 [extracellular] → HCO3- [extracellular] + leukotriene C4 [cytosol] | several | - | SLCO1B3 or SLCO1B1 | - Closed in the default model.
MAR09893: Leukotriene Transport by ABCa8 | ATP [cytosol] + H2O [cytosol] + leukotriene C4 [extracellular] → ADP [cytosol] + H+ [cytosol] + leukotriene C4 [cytosol] + Pi [cytosol] | several | - | ABCA8 | - Closed in the default model.
MAR06105 | GSH [cytosol] + HCO3- [cytosol] + thromboxane B2 [extracellular] → GSH [extracellular] + HCO3- [extracellular] + thromboxane B2 [cytosol] | several | - | SLCO1B1 | 11076394, 11076396, 14579113 Closed in the default model.
MAR06253 | thromboxane B2 [cytosol] → thromboxane B2 [extracellular] | several | - | SLC22A10 | 12883891, 12856180, 11023036, 1554704, 18021224, 4553030, 793184, 8725559, 8781017, 12739169 Closed in the default model.
MAR06145 | glutathionyl-leukotriene C4 [cytosol] + HCO3- [cytosol] + thromboxane B2 [extracellular] → glutathionyl-leukotriene C4 [extracellular] + HCO3- [extracellular] + thromboxane B2 [cytosol] | several | - | SLCO1B1 | 14579113, 11076396 Closed in the default model.
MAR01316: Transport of Thromboxane B2 | thromboxane B2 [cytosol] → thromboxane B2 [endoplasmic reticulum] | several | - | - | - Closed in the default model.
MAR10407: Transport of Thromboxane B2 | ATP [cytosol] + H2O [cytosol] + thromboxane B2 [cytosol] → ADP [cytosol] + H+ [cytosol] + Pi [cytosol] + thromboxane B2 [extracellular] | several | - | - | 15070098 Closed in the default model.
MAR06147 | HCO3- [cytosol] + S-glutathionyl-ethacrynic acid [cytosol] + thromboxane B2 [extracellular] → HCO3- [extracellular] + S-glutathionyl-ethacrynic acid [extracellular] + thromboxane B2 [cytosol] | several | - | SLCO1B1 | 14579113, 11076396 Closed in the default model.
MAR06106 | GSH [cytosol] + HCO3- [cytosol] + leukotriene E4 [extracellular] → GSH [extracellular] + HCO3- [extracellular] + leukotriene E4 [cytosol] | several | - | SLCO1B1 | 11076394, 11076396, 14579113 Closed in the default model.
MAR01086 | leukotriene E4 [cytosol] → leukotriene E4 [extracellular] | several | - | SLC22A10 | 12883891, 12856180, 11023036, 1554704, 18021224, 4553030, 793184, 8725559, 8781017, 12739169 Closed in the default model.
MAR06155 | HCO3- [cytosol] + leukotriene E4 [extracellular] + S-glutathionyl-2-4-dinitrobenzene [cytosol] → HCO3- [extracellular] + leukotriene E4 [cytosol] + S-glutathionyl-2-4-dinitrobenzene [extracellular] | several | - | SLCO1B1 | 14579113, 11076396 Closed in the default model.
MAR01286 | leukotriene E4 [cytosol] → leukotriene E4 [peroxisome] | several | - | - | -
MAR01089 | leukotriene E4 [cytosol] ⇌ leukotriene E4 [nucleus] | several | - | - | -
MAR06156 | HCO3- [cytosol] + leukotriene E4 [extracellular] + S-glutathionyl-ethacrynic acid [cytosol] → HCO3- [extracellular] + leukotriene E4 [cytosol] + S-glutathionyl-ethacrynic acid [extracellular] | several | - | SLCO1B1 | 14579113, 11076396 Closed in the default model.
MAR06107 | bilirubin-monoglucuronoside [extracellular] + GSH [cytosol] + HCO3- [cytosol] → bilirubin-monoglucuronoside [cytosol] + GSH [extracellular] + HCO3- [extracellular] | several | - | SLCO1B1 | 11076394, 11076396, 14579113 Closed in the default model.
MAR06258 | bilirubin-monoglucuronoside [cytosol] → bilirubin-monoglucuronoside [extracellular] | several | - | SLC22A10 | 12883891, 12856180, 11023036, 1554704, 18021224, 4553030, 793184, 8725559, 8781017, 12739169 Closed in the default model.
MAR06160 | bilirubin-monoglucuronoside [extracellular] + glutathionyl-leukotriene C4 [cytosol] + HCO3- [cytosol] → bilirubin-monoglucuronoside [cytosol] + glutathionyl-leukotriene C4 [extracellular] + HCO3- [extracellular] | several | - | SLCO1B1 | 14579113, 11076396 Closed in the default model.
MAR08633 | ATP [cytosol] + bilirubin-monoglucuronoside [cytosol] + H2O [cytosol] → ADP [cytosol] + bilirubin-monoglucuronoside [extracellular] + H+ [cytosol] + Pi [cytosol] | several | - | ABCC1 | - Closed in the default model.
MAR06161 | bilirubin-monoglucuronoside [extracellular] + HCO3- [cytosol] + S-glutathionyl-2-4-dinitrobenzene [cytosol] → bilirubin-monoglucuronoside [cytosol] + HCO3- [extracellular] + S-glutathionyl-2-4-dinitrobenzene [extracellular] | several | - | SLCO1B1 | 14579113, 11076396 Closed in the default model.
MAR00090: Glucuronidated Compound Transport | bilirubin-monoglucuronoside [cytosol] → bilirubin-monoglucuronoside [endoplasmic reticulum] | several | - | - | - Closed in the default model.
MAR01897 | ATP [endoplasmic reticulum] + bilirubin-monoglucuronoside [endoplasmic reticulum] + H2O [endoplasmic reticulum] → ADP [endoplasmic reticulum] + bilirubin-monoglucuronoside [extracellular] + H+ [endoplasmic reticulum] + Pi [endoplasmic reticulum] | several | - | ABCC2 or ABCC1 | 16983557, 16847695 Closed in the default model.
MAR06162 | bilirubin-monoglucuronoside [extracellular] + HCO3- [cytosol] + S-glutathionyl-ethacrynic acid [cytosol] → bilirubin-monoglucuronoside [cytosol] + HCO3- [extracellular] + S-glutathionyl-ethacrynic acid [extracellular] | several | - | SLCO1B1 | 14579113, 11076396 Closed in the default model.
MAR08632 | bilirubin-monoglucuronoside [extracellular] + HCO3- [cytosol] → bilirubin-monoglucuronoside [cytosol] + HCO3- [extracellular] | several | - | SLCO1B3 or SLCO1B1 | - Closed in the default model.
MAR06108 | bilirubin [extracellular] + glutathionyl-leukotriene C4 [cytosol] + HCO3- [cytosol] → bilirubin [cytosol] + glutathionyl-leukotriene C4 [extracellular] + HCO3- [extracellular] | several | - | SLCO1A2 and SLCO1B3 | 14579113, 11076396 Closed in the default model.
MAR06109 | bilirubin [extracellular] + HCO3- [cytosol] + S-glutathionyl-2-4-dinitrobenzene [cytosol] → bilirubin [cytosol] + HCO3- [extracellular] + S-glutathionyl-2-4-dinitrobenzene [extracellular] | several | - | SLCO1A2 and SLCO1B3 | 14579113, 11076396 Closed in the default model.
MAR06110 | bilirubin [extracellular] + HCO3- [cytosol] + S-glutathionyl-ethacrynic acid [cytosol] → bilirubin [cytosol] + HCO3- [extracellular] + S-glutathionyl-ethacrynic acid [extracellular] | several | - | SLCO1A2 and SLCO1B3 | 14579113, 11076396 Closed in the default model.
MAR06243 | serotonin [cytosol] → serotonin [extracellular] | several | - | SLC22A2 or SLC22A3 or SLC29A4 or SLC22A1 | 12883891 Closed in the default model.
MAR06215 | GSH [cytosol] + HCO3- [cytosol] + serotonin [extracellular] → GSH [extracellular] + HCO3- [extracellular] + serotonin [cytosol] | several | - | SLCO1A2 and SLCO1B3 | 14579113 Closed in the default model.
MAR06244 | 2 K+ [cytosol] + 2 Na+ [extracellular] + serotonin [extracellular] → 2 K+ [extracellular] + 2 Na+ [cytosol] + serotonin [cytosol] | several | - | SLC6A4 | - Closed in the default model.
MAR09612 | Na+ [extracellular] + serotonin [extracellular] → Na+ [cytosol] + serotonin [cytosol] | several | - | - | - Closed in the default model.
MAR09905: Serotonin Transport by Ent4 | H+ [extracellular] + serotonin [extracellular] → H+ [cytosol] + serotonin [cytosol] | several | - | SLC29A4 | - Closed in the default model.
MAR06241 | noradrenaline [cytosol] → noradrenaline [extracellular] | several | - | SLC22A2 or SLC22A3 or SLC29A4 or SLC22A1 | 12883891 Closed in the default model.
MAR06214 | GSH [cytosol] + HCO3- [cytosol] + noradrenaline [extracellular] → GSH [extracellular] + HCO3- [extracellular] + noradrenaline [cytosol] | several | - | SLCO1A2 and SLCO1B3 | 14579113 Closed in the default model.
MAR07637 | 2 ATP [cytosol] + 2 H2O [cytosol] + 3 noradrenaline [cytosol] → 2 ADP [cytosol] + 2 H+ [cytosol] + 3 noradrenaline [extracellular] + 2 Pi [cytosol] | several | - | SLC18A1 or SLC18A2 | -
MAR06242 | 2 Na+ [extracellular] + noradrenaline [extracellular] → 2 Na+ [cytosol] + noradrenaline [cytosol] | several | - | SLC6A2 or SLC6A3 | - Closed in the default model.
MAR01555: Secretion of Noradrenaline  via Secretory Vesicle (ATP Driven) | ATP [cytosol] + H2O [cytosol] + noradrenaline [cytosol] → ADP [cytosol] + H+ [cytosol] + noradrenaline [extracellular] + Pi [cytosol] | several | 2.7.7.18 | SLC18A1 or SLC18A2 | 12827358, 15383652 Closed in the default model.
MAR09615 | Na+ [extracellular] + noradrenaline [extracellular] → Na+ [cytosol] + noradrenaline [cytosol] | several | - | SLC6A2 or SLC6A3 | - Closed in the default model.
MAR02400: Resistance-Nodulation-Cell Division (Rnd) Tcdb:2.A.60.1.5 | HCO3- [cytosol] + S-glutathionyl-ethacrynic acid [cytosol] + 10-HETE [extracellular] → 10-HETE [cytosol] + HCO3- [extracellular] + S-glutathionyl-ethacrynic acid [extracellular] | several | - | SLCO1B1 | 11076396, 14579113 Closed in the default model.
MAR02404: Organic Anion Transporter 5 Utilized Transport | 10-HETE [extracellular] → 10-HETE [cytosol] | several | - | SLC22A10 | 11023036, 12739169, 12856180, 12883891, 1554704, 18021224, 4553030, 793184, 8725559, 8781017 Closed in the default model.
MAR06270 | prostaglandin F1alpha [cytosol] → prostaglandin F1alpha [extracellular] | several | - | SLC22A10 | 12883891, 12856180, 11023036, 1554704, 18021224, 4553030, 793184, 8725559, 8781017, 12739169 Closed in the default model.
MAR06196 | glutathionyl-leukotriene C4 [cytosol] + HCO3- [cytosol] + prostaglandin F1alpha [extracellular] → glutathionyl-leukotriene C4 [extracellular] + HCO3- [extracellular] + prostaglandin F1alpha [cytosol] | several | - | SLCO1B1 | 14579113, 11076396 Closed in the default model.
MAR06197 | HCO3- [cytosol] + prostaglandin F1alpha [extracellular] + S-glutathionyl-2-4-dinitrobenzene [cytosol] → HCO3- [extracellular] + prostaglandin F1alpha [cytosol] + S-glutathionyl-2-4-dinitrobenzene [extracellular] | several | - | SLCO1B1 | 14579113, 11076396 Closed in the default model.
MAR06198 | HCO3- [cytosol] + prostaglandin F1alpha [extracellular] + S-glutathionyl-ethacrynic acid [cytosol] → HCO3- [extracellular] + prostaglandin F1alpha [cytosol] + S-glutathionyl-ethacrynic acid [extracellular] | several | - | SLCO1B1 | 14579113, 11076396 Closed in the default model.
MAR01331 | prostaglandin D2 [cytosol] ⇌ prostaglandin D2 [endoplasmic reticulum] | several | - | - | -
MAR06254 | leukotriene A4 [cytosol] → leukotriene A4 [extracellular] | several | - | SLC22A10 | 12883891, 12856180, 11023036, 1554704, 18021224, 4553030, 793184, 8725559, 8781017, 12739169 Closed in the default model.
MAR06148 | glutathionyl-leukotriene C4 [cytosol] + HCO3- [cytosol] + leukotriene A4 [extracellular] → glutathionyl-leukotriene C4 [extracellular] + HCO3- [extracellular] + leukotriene A4 [cytosol] | several | - | SLCO1B1 | 14579113, 11076396 Closed in the default model.
MAR01094 | leukotriene A4 [cytosol] → leukotriene A4 [nucleus] | several | - | - | - Closed in the default model.
MAR08914 | leukotriene A4 [cytosol] → leukotriene A4 [endoplasmic reticulum] | several | - | - | - Closed in the default model.
MAR06149 | HCO3- [cytosol] + leukotriene A4 [extracellular] + S-glutathionyl-2-4-dinitrobenzene [cytosol] → HCO3- [extracellular] + leukotriene A4 [cytosol] + S-glutathionyl-2-4-dinitrobenzene [extracellular] | several | - | SLCO1B1 | 14579113, 11076396 Closed in the default model.
MAR06150 | HCO3- [cytosol] + leukotriene A4 [extracellular] + S-glutathionyl-ethacrynic acid [cytosol] → HCO3- [extracellular] + leukotriene A4 [cytosol] + S-glutathionyl-ethacrynic acid [extracellular] | several | - | SLCO1B1 | 14579113, 11076396 Closed in the default model.
MAR06262 | prostaglandin B2 [cytosol] → prostaglandin B2 [extracellular] | several | - | SLC22A10 | 12883891, 12856180, 11023036, 1554704, 18021224, 4553030, 793184, 8725559, 8781017, 12739169 Closed in the default model.